One subsystem of AGORA2 Staphylococcus aureus M0460, a genome-scale metabolic model of Staphylococcus aureus M0460, version 2.01: 8 reactions and 8 genes.

1. L-alanine dehydrogenase, EC 1.4.1.1
   L-alanine + Water + Nicotinamide adenine dinucleotide -> proton + Nicotinamide adenine dinucleotide - reduced + Ammonium + Pyruvate  (cytosol)
   Genes: 1224932.3.872.peg or 1224932.3.1141.peg

2. Alanine Racemase, EC 5.1.1.1
   L-alanine <-> D-alanine  (cytosol)
   Genes: 1224932.3.1550.peg

3. D-alanine--D-alanine ligase (EC 6.3.2.4)
   2 D-alanine + ATP -> ADP + D-Alanyl-D-alanine + proton + hydrogenphosphate  (cytosol)

4. Argininosuccinate Lyase, EC 4.3.2.1
   N(omega)-(L-Arginino)succinate <-> L-arginine + Fumarate  (cytosol)
   Genes: 1224932.3.1405_25.peg or 1224932.3.391_26.peg

5. Argininosuccinate Synthase, EC 6.3.4.5
   L-aspartate + ATP + L-citrulline -> AMP + N(omega)-(L-Arginino)succinate + proton + Diphosphate  (cytosol)
   Genes: 1224932.3.392_23.peg

6. Asparagine Synthase (Glutamine-Hydrolysing), EC 6.3.5.4
   L-aspartate + ATP + L-glutamine + Water -> AMP + L-asparagine + L-glutamate + proton + Diphosphate  (cytosol)

7. L-Asparagine Amidohydrolase / Cyanoamino Acid Metabolism / Nitrogen Metabolism Ec:3.5.1.1 Ec:3.5.1.38
   L-asparagine + Water -> L-aspartate + Ammonium  (cytosol)
   Genes: 1224932.3.910_15.peg

8. Aspartate Transaminase, EC 2.6.1.1
   2-Oxoglutarate + L-aspartate <-> L-glutamate + Oxaloacetate  (cytosol)
   Genes: 1224932.3.1434.peg

Genes: 1224932.3.872.peg, 1224932.3.1141.peg, 1224932.3.1550.peg, 1224932.3.1405_25.peg, 1224932.3.391_26.peg, 1224932.3.392_23.peg, 1224932.3.1434.peg, 1224932.3.910_15.peg

Subsystem: Alanine and aspartate metabolism